# Fatty acid degradation - Staphylococcus aureus subsp. aureus SA268 (CA-MRSA)
KEGG pathway saug00071
Organism: Staphylococcus aureus subsp. aureus SA268 (CA-MRSA) (Prokaryotes > Bacteria > Bacilli > Staphylococcus)
Projected from a reference pathway through KEGG orthologs, so not all of it need apply to this organism.
Class: Metabolism > Lipid metabolism

Reactions
  (S)-3-Hydroxyhexadecanoyl-CoA <=> 3-Oxopalmitoyl-CoA. (S)-3-Hydroxyhexadecanoyl-CoA + NAD+ <=> 3-Oxopalmitoyl-CoA + NADH + H+ (R04737, EC 1.1.1.35). Catalysed by 3-hydroxyacyl-CoA dehydrogenase: fadB (SA268_0201).
  3-Oxopalmitoyl-CoA <=> Tetradecanoyl-CoA + Acetyl-CoA. Tetradecanoyl-CoA + Acetyl-CoA <=> CoA + 3-Oxopalmitoyl-CoA (R03991, EC 2.3.1.16). Catalysed by acetyl-CoA acyltransferase: fadA (SA268_0200).
  (S)-3-Hydroxytetradecanoyl-CoA <=> 3-Oxotetradecanoyl-CoA. (S)-3-Hydroxytetradecanoyl-CoA + NAD+ <=> 3-Oxotetradecanoyl-CoA + NADH (R04739, EC 1.1.1.35). Catalysed by 3-hydroxyacyl-CoA dehydrogenase: fadB.
  3-Oxotetradecanoyl-CoA <=> Lauroyl-CoA + Acetyl-CoA. Lauroyl-CoA + Acetyl-CoA <=> CoA + 3-Oxotetradecanoyl-CoA (R03858, EC 2.3.1.16). Catalysed by acetyl-CoA acyltransferase: fadA.
  (S)-3-Hydroxydodecanoyl-CoA <=> 3-Oxododecanoyl-CoA. (S)-3-Hydroxydodecanoyl-CoA + NAD+ <=> 3-Oxododecanoyl-CoA + NADH + H+ (R04741, EC 1.1.1.35). Catalysed by 3-hydroxyacyl-CoA dehydrogenase: fadB.
  3-Oxododecanoyl-CoA <=> Decanoyl-CoA + Acetyl-CoA. Decanoyl-CoA + Acetyl-CoA <=> CoA + 3-Oxododecanoyl-CoA (R04742, EC 2.3.1.16). Catalysed by acetyl-CoA acyltransferase: fadA.
  (S)-Hydroxydecanoyl-CoA <=> 3-Oxodecanoyl-CoA. (S)-Hydroxydecanoyl-CoA + NAD+ <=> 3-Oxodecanoyl-CoA + NADH + H+ (R04743, EC 1.1.1.35). Catalysed by 3-hydroxyacyl-CoA dehydrogenase: fadB.
  3-Oxodecanoyl-CoA <=> Octanoyl-CoA + Acetyl-CoA. Octanoyl-CoA + Acetyl-CoA <=> CoA + 3-Oxodecanoyl-CoA (R03778, EC 2.3.1.16). Catalysed by acetyl-CoA acyltransferase: fadA.
  (S)-3-Hydroxyoctanoyl-CoA <=> 3-Oxooctanoyl-CoA. (S)-3-Hydroxyoctanoyl-CoA + NAD+ <=> 3-Oxooctanoyl-CoA + NADH + H+ (R04745, EC 1.1.1.35). Catalysed by 3-hydroxyacyl-CoA dehydrogenase: fadB.
  3-Oxooctanoyl-CoA <=> Hexanoyl-CoA + Acetyl-CoA. Hexanoyl-CoA + Acetyl-CoA <=> CoA + 3-Oxooctanoyl-CoA (R04747, EC 2.3.1.16). Catalysed by acetyl-CoA acyltransferase: fadA.
  (S)-Hydroxyhexanoyl-CoA <=> 3-Oxohexanoyl-CoA. (S)-Hydroxyhexanoyl-CoA + NAD+ <=> 3-Oxohexanoyl-CoA + NADH + H+ (R04748, EC 1.1.1.35). Catalysed by 3-hydroxyacyl-CoA dehydrogenase: fadB.
  3-Oxohexanoyl-CoA <=> Butanoyl-CoA + Acetyl-CoA. Acetyl-CoA + Butanoyl-CoA <=> CoA + 3-Oxohexanoyl-CoA (R01177, EC 2.3.1.16, 2.3.1.9). Catalysed by acetyl-CoA C-acetyltransferase: thl (SA268_0323), SA268_0529; acetyl-CoA acyltransferase: fadA.
  (S)-3-Hydroxybutanoyl-CoA <=> Acetoacetyl-CoA. (S)-3-Hydroxybutanoyl-CoA + NAD+ <=> Acetoacetyl-CoA + NADH + H+ (R01975, EC 1.1.1.35). Catalysed by 3-hydroxyacyl-CoA dehydrogenase: fadB.
  Acetoacetyl-CoA <=> Acetyl-CoA. 2 Acetyl-CoA <=> CoA + Acetoacetyl-CoA (R00238, EC 2.3.1.16, 2.3.1.9). Catalysed by acetyl-CoA C-acetyltransferase: thl, SA268_0529; acetyl-CoA acyltransferase: fadA.
  Hexadecanoic acid <=> Palmitoyl-CoA. ATP + Hexadecanoic acid + CoA <=> AMP + Palmitoyl-CoA + Diphosphate (R01280, EC 6.2.1.3). Catalysed by long-chain-fatty-acid---CoA ligase: fadE (SA268_0203), SA268_0528.
  Glutaryl-CoA => Crotonoyl-CoA. Glutaryl-CoA + FAD <=> FADH2 + Crotonoyl-CoA + CO2 (R02487, EC 1.3.8.6). Catalysed by glutaryl-CoA dehydrogenase: fadD (SA268_0202).
  Primary alcohol <=> Aldehyde. Primary alcohol + NAD+ <=> Aldehyde + NADH + H+ (R00623, EC 1.1.1.1). Catalysed by acetaldehyde dehydrogenase / alcohol dehydrogenase: adhE (SA268_0127); alcohol dehydrogenase, propanol-preferring: adhA (SA268_0561).
  Aldehyde <=> Fatty acid. Aldehyde + NAD+ + H2O <=> Fatty acid + NADH + H+ (R00631, EC 1.2.1.3). Catalysed by aldehyde dehydrogenase (NAD+): SA268_0146, SA268_2035.

Modules complete in this genome
  beta-Oxidation, acyl-CoA synthesis (M00086)
